SRR9221899.asm1 (Gibbons-Lab/2021_microbiome_course_data): genome-scale metabolic model of an organism or community that the file does not name
File SRR9221899.asm1.xml.gz in the GitHub repository Gibbons-Lab/2021_microbiome_course_data.
Description: This model was built with CarveMe version 1.5.1

The model has 2330 reactions, 1427 metabolites and 701 genes. Metabolites by compartment: cytosol 901, extracellular space 283, periplasm 243.
The model file names no subsystems; reactions are grouped by the subsystem or pathway that their identifiers have in BiGG, VMH, KEGG or MetaCyc, so a group may be only a fragment of its pathway.

Subsystems (reactions, genes):
- Exchange and demand reactions: 281, 0
- Transport: 182, 161
- Transport, Inner Membrane: 181, 119
- Nucleotide Salvage Pathway: 121, 60
- Alternate Carbon Metabolism: 112, 96
- Glycerophospholipid metabolism: 107, 21
- Cofactor and Prosthetic Group Biosynthesis: 102, 89
- Transport, Outer Membrane Porin: 82, 7
- Transport, extracellular: 54, 43
- Nucleotide Metabolism: 51, 22
- Inorganic Ion Transport and Metabolism: 49, 61
- Amino Acid Metabolism: 36, 17
- Reactions with no subsystem: 36, 24
- Arginine and proline metabolism: 36, 24
- Cell Envelope Biosynthesis: 35, 30
- Transport, Outer Membrane: 33, 0
- Glycolysis / Gluconeogenesis: 30, 43
- Purine and Pyrimidine Biosynthesis: 29, 28
- Murein Recycling: 26, 22
- Valine, leucine, and isoleucine metabolism: 22, 10
- PHAs Metabolism: 22, 1
- Oxidative Phosphorylation: 20, 23
- Cofactor and Prosthetic Group Metabolism: 20, 24
- Transport, ABC system: 19, 10
- Tyrosine, Tryptophan, and Phenylalanine Metabolism: 18, 13
- Methionine Metabolism: 17, 14
- Carbohydrates and related molecules: 17, 10
- Threonine and Lysine Metabolism: 16, 21
- Cysteine Metabolism: 15, 15
- Pyruvate metabolism: 14, 21
- Nitrogen metabolism: 14, 8
- Pentose phosphate pathway: 14, 15
- Nucleotides and nucleic acids: 13, 8
- Starch and sucrose metabolism: 13, 14
- Folate Metabolism: 13, 12
- Alternate Carbon and Nitrogen source, Dipeptide Metabolism: 13, 1
- Secondary transporters: 12, 14
- Purine metabolism: 12, 10
- ATP-driven transport: 12, 14
- Fatty Acid Metabolism: 12, 3
- Butanoate metabolism: 11, 10
- Amino acids and related molecules: 11, 7
- Glycine and Serine Metabolism: 11, 12
- Histidine metabolism: 11, 5
- Carbohydrate Metabolism: 10, 9
- Citric Acid Cycle: 10, 10
- Xenobiotic tolerance: 10, 1
- Murein Biosynthesis: 10, 8
- Fructose and mannose metabolism: 9, 8
- Vitamins and Cofactor Biosynthesis: 8, 5
- Pyrimidine metabolism: 8, 7
- Metabolite Repair: 8, 1
- Membrane Lipid Metabolism: 7, 7
- Alanine and Aspartate Metabolism: 7, 13
- Galactose metabolism: 7, 8
- Folate biosynthesis: 7, 5
- Glutamate metabolism: 7, 13
- Lipid Metabolism: 7, 5
- Glycine, serine and threonine metabolism: 6, 6
- Aromatic Compound degradation: 6, 3
- Transport of unknown mechanism: 6, 1
- Alternate Carbon and Nitrogen source, Amines and Polyamines Metabolism: 6, 2
- NAD Metabolism: 6, 4
- Polyprenyl Metabolism: 6, 3
- Valine, leucine and isoleucine degradation: 6, 2
- Iron uptake and metabolism: 6, 6
- Mannan Metabolism: 6, 0
- Methylglyoxal Metabolism: 5, 10
- Nucleotides: 5, 2
- Lysine metabolism: 5, 2
- Glyoxylate and dicarboxylate metabolism: 5, 6
- Pyrimidine catabolism: 5, 2
- Fatty acid activation: 5, 1
- Terpenoid backbone biosynthesis: 5, 4
- Other Amino Acid Metabolism: 4, 3
- Selenoamino acid metabolism: 4, 2
- Lysine biosynthesis: 4, 5
- Redox Metabolism: 4, 4
- PEP-dependent transporter: 4, 7
- Oxidoreduction of electron transfer metabolites: 4, 6
- Membrane bioenergetics: 4, 5
- Fatty acid synthesis: 4, 6
- Xylan Metabolism: 4, 1
- Anaplerotic Reactions: 4, 4
- Central Metabolism: 3, 2
- Pantothenate and CoA biosynthesis: 3, 1
- Alanine, aspartate and glutamate metabolism: 3, 2
- Energy Production and Conversion: 3, 3
- Purine metabolism (De novo): 3, 4
- Vitamin B12 and protoheme metabolism: 3, 3
- Sulfur metabolism: 3, 2
- Cell Envelope Biosynthesis, Cellulose Metabolism: 3, 1
- Transport, solvent extrusion: 3, 1
- Alternate Carbon, Ascorbate and Aldarate Metabolism: 3, 1
- TCA cycle: 3, 3
- Thiamine metabolism: 3, 1
- Cell Wall/Membrane/Envelope Metabolism: 3, 3
- Fatty Acid Degradation: 2, 1
- Riboflavin metabolism: 2, 4
- Stickland Reaction: 2, 2
- Glycerolipid metabolism: 2, 5
- Tryptophan metabolism: 2, 4
- Ubiquinone and other terpenoid-quinone biosynthesis: 2, 2
- Phenylalanine, tyrosine and tryptophan biosynthesis: 2, 2
- ROS Detoxification: 2, 2
- One carbon pool by folate: 2, 3
- Phosphate and sulfur: 2, 0
- Glucan Metabolism: 2, 1
- Glyoxylate Metabolism: 2, 2
- Glutathione metabolism: 2, 3
- Lipids: 2, 5
- Nitrite metabolism: 2, 2
- Nicotinate and nicotinamide metabolism: 2, 1
- Channel-type facilitator: 2, 6
- Biomass and maintenance functions: 2, 2
- Vitamin B6 metabolism: 2, 1
- Gluconeogenesis: 2, 0
- Phenylalanine metabolism: 2, 1
- Phosphonate and phosphate metabolism: 2, 2
- Inorganic polyphosphates metabolism: 2, 1
- Aminosugar metabolism: 2, 3
- 1 2 Propanediol Catabolism: 1, 0
- Alternate Carbon: 1, 1
- Aromatic Acid Breakdown: 1, 1
- Cofactor and Prosthetic Group Biosynthesis, Thiamine Metabolism: 1, 0
- Aminosugars metabolism: 1, 1
- Vitamins & Cofactor Biosynthesis: 1, 0
- aminophosphonate metabolism: 1, 0
- Coenzymes and prosthetic groups: 1, 1
- IMP Biosynthesis: 1, 2
- Lysine degradation: 1, 0
- Cofactor and Prosthetic Group Biosynthesis, Pantothenate and CoA Biosynthesis: 1, 1
- Pentose and glucuronate interconversions: 1, 2
- Urea cycle/amino group metabolism: 1, 1
- Alternate Carbon and Nitrogen source, Nucleotide Metabolism: 1, 0
- Other function: 1, 1
- Carbon metabolism: 1, 0
- Pyrimidine Biosynthesis: 1, 1
- Methionine Salvage: 1, 0
- Methane metabolism: 1, 4
- Cholesterol metabolism: 1, 4
- Hydrogen production: 1, 3
- Teichoic acid biosynthesis: 1, 2
- Sulfite metabolism: 1, 0
- Citrate cycle (TCA cycle): 1, 1
- Fatty acid elongation: 1, 5
- Laminarine Metabolism: 1, 1
- Photosynthesis: 1, 1
- Propanoate metabolism: 1, 0
- beta-Alanine metabolism: 1, 1
- Respiratory chain: 1, 1
- Other: 1, 0
- ORN transport: 1, 1
- Porphyrin and chlorophyll metabolism: 1, 1
- Aromatic Compounds Degradation, Phenylacetyl CoA Catabolom: 1, 0
- Aromatic Compounds Degradation, Homogentisate pathway: 1, 0
- CoA Biosynthesis: 1, 1
- Translation: 1, 2
- Raffinose Metabolism: 1, 3
- Alternate Carbon source: 1, 1
- Glycogen and sucrose metabolism: 1, 1
- FUM transport: 1, 0
- Thiamin Biosynthesis: 1, 1
- Amino sugar and nucleotide sugar metabolism: 1, 1
- Peptidoglycan Metabolism: 1, 1

Biomass reaction Biomass reaction: 0.000223 10-Formyltetrahydrofolate + 0.513689 L-Alanine + 0.000223 S-Adenosyl-L-methionine + 0.295792 L-Arginine + 0.241055 L-Asparagine + 0.241055 L-Aspartate + 54.1248 ATP + 0.005205 Calcium + 0.005205 Chloride + 0.000576 Coenzyme A + 0.0001 Co2+ + 0.133508 CTP + 0.000709 Copper + 0.09158 L-Cysteine + 0.026166 DATP + 0.027017 DCTP + 0.027017 DGTP + 0.026166 DTTP + 0.000223 Flavin adenine dinucleotide oxidized + 0.006715 Fe2+ + 0.007808 Iron (Fe3+) + 0.26316 L-Glutamine + 0.26316 L-Glutamate + 0.612638 Glycine + 0.215096 GTP + 48.6015 H2O + 0.094738 L-Histidine + 0.290529 L-Isoleucine + 0.195193 Potassium + 0.450531 L-Leucine + 0.343161 L-Lysine + 0.153686 L-Methionine + 0.008675 Magnesium + 0.000223 5,10-Methylenetetrahydrofolate + 0.000691 Manganese + 0.0001 Menaquinol 8 + 0.001831 Nicotinamide adenine dinucleotide + 0.000447 Nicotinamide adenine dinucleotide phosphate + 0.185265 L-Phenylalanine + 0.221055 L-Proline + 0.000223 Pyridoxal 5'-phosphate + 0.000223 Riboflavin C17H20N4O6 + 0.215792 L-Serine + 0.004338 Sulfate + 0.000223 5,6,7,8-Tetrahydrofolate + 0.000223 Thiamine diphosphate + 0.253687 L-Threonine + 0.056843 L-Tryptophan + 0.137896 L-Tyrosine + 0.1 Undecaprenyl-diphospho-N-acetylmuramoyl-(N-acetylglucosamine)-L-ala-D-glu-meso-2,6-diaminopimeloyl-D-ala-D-ala + 0.144104 UTP + 0.423162 L-Valine + 0.000341 Zinc => 53.95 ADP + 53.95 H+ + 53.9457 Phosphate + 0.773903 Diphosphate